# Valine, leucine and isoleucine degradation - Sporosarcina sp. ANT_H38
KEGG pathway spoh00280
Organism: Sporosarcina sp. ANT_H38 (Prokaryotes > Bacteria > Bacilli > Sporosarcina)
The steps and any description are KEGG's general ones. This genome's genes are matched to them by orthology.
Only part of this genome's gene assignments is listed here.
Class: Metabolism > Amino acid metabolism

Propanoyl-CoA metabolism, propanoyl-CoA => succinyl-CoA (module M00741, partly present)
1. Propanoyl-CoA => (S)-Methylmalonyl-CoA. ATP + Propanoyl-CoA + HCO3- <=> ADP + Orthophosphate + (S)-Methylmalonyl-CoA (R01859, EC 6.4.1.3). Catalysed by propionyl-CoA carboxylase beta subunit: mmdA (GGGNBK_10890).
2. (S)-Methylmalonyl-CoA <=> (R)-Methylmalonyl-CoA. (R)-Methylmalonyl-CoA <=> (S)-Methylmalonyl-CoA (R02765, EC 5.1.99.1). Catalysed by methylmalonyl-CoA/ethylmalonyl-CoA epimerase: mce (GGGNBK_10885).
3. (R)-Methylmalonyl-CoA <=> Succinyl-CoA (R00833, EC 5.4.99.2). Catalysed by methylmalonyl-CoA mutase: GGGNBK_10815.

Further reactions
L-Leucine <=> 4-Methyl-2-oxopentanoate. L-Leucine + 2-Oxoglutarate <=> 4-Methyl-2-oxopentanoate + L-Glutamate (R01090, EC 2.6.1.42). Catalysed by branched-chain amino acid aminotransferase: ilvE (GGGNBK_17085).
4-Methyl-2-oxopentanoate + Thiamin diphosphate => 3-Methyl-1-hydroxybutyl-ThPP. 4-Methyl-2-oxopentanoate + Thiamin diphosphate <=> 3-Methyl-1-hydroxybutyl-ThPP + CO2 (R07601, EC 1.2.4.4). Catalysed by 2-oxoisovalerate dehydrogenase E1 component subunit alpha: pdhA (GGGNBK_09450), acoA (GGGNBK_10800); 2-oxoisovalerate dehydrogenase E1 component subunit beta: acoB (GGGNBK_09455), acoB (GGGNBK_10805).
3-Methyl-1-hydroxybutyl-ThPP + Enzyme N6-(lipoyl)lysine <=> [Dihydrolipoyllysine-residue (2-methylpropanoyl)transferase] S-(3-methylbutanoyl)dihydrolipoyllysine + Thiamin diphosphate (R07602, EC 1.2.4.4). Catalysed by 2-oxoisovalerate dehydrogenase E1 component subunit alpha: pdhA, acoA; 2-oxoisovalerate dehydrogenase E1 component subunit beta: acoB.
[Dihydrolipoyllysine-residue (2-methylpropanoyl)transferase] S-(3-methylbutanoyl)dihydrolipoyllysine => 3-Methylbutanoyl-CoA + Enzyme N6-(dihydrolipoyl)lysine. 3-Methylbutanoyl-CoA + Enzyme N6-(dihydrolipoyl)lysine <=> CoA + [Dihydrolipoyllysine-residue (2-methylpropanoyl)transferase] S-(3-methylbutanoyl)dihydrolipoyllysine (R04097, EC 2.3.1.168). Catalysed by 2-oxoisovalerate dehydrogenase E2 component (dihydrolipoyl transacylase): GGGNBK_10810.
Enzyme N6-(dihydrolipoyl)lysine => Enzyme N6-(lipoyl)lysine. Enzyme N6-(dihydrolipoyl)lysine + NAD+ <=> Enzyme N6-(lipoyl)lysine + NADH + H+ (R07618, EC 1.8.1.4). Catalysed by dihydrolipoyl dehydrogenase: GGGNBK_09465.
L-Leucine <=> 4-Methyl-2-oxopentanoate. L-Leucine + H2O + NAD+ <=> 4-Methyl-2-oxopentanoate + Ammonia + NADH + H+ (R01088, EC 1.4.1.9). Catalysed by leucine dehydrogenase: gdhA (GGGNBK_10785).
3-Methyl-2-oxobutanoic acid + Thiamin diphosphate => 2-Methyl-1-hydroxypropyl-ThPP. 3-Methyl-2-oxobutanoic acid + Thiamin diphosphate <=> 2-Methyl-1-hydroxypropyl-ThPP + CO2 (R07599, EC 1.2.4.4). Catalysed by 2-oxoisovalerate dehydrogenase E1 component subunit alpha: pdhA, acoA; 2-oxoisovalerate dehydrogenase E1 component subunit beta: acoB.
2-Methyl-1-hydroxypropyl-ThPP + Enzyme N6-(lipoyl)lysine <=> [Dihydrolipoyllysine-residue (2-methylpropanoyl)transferase] S-(2-methylpropanoyl)dihydrolipoyllysine + Thiamin diphosphate (R07600, EC 1.2.4.4). Catalysed by 2-oxoisovalerate dehydrogenase E1 component subunit alpha: pdhA, acoA; 2-oxoisovalerate dehydrogenase E1 component subunit beta: acoB.
(S)-3-Methyl-2-oxopentanoic acid + Thiamin diphosphate => 2-Methyl-1-hydroxybutyl-ThPP. (S)-3-Methyl-2-oxopentanoic acid + Thiamin diphosphate <=> 2-Methyl-1-hydroxybutyl-ThPP + CO2 (R07603, EC 1.2.4.4). Catalysed by 2-oxoisovalerate dehydrogenase E1 component subunit alpha: pdhA, acoA; 2-oxoisovalerate dehydrogenase E1 component subunit beta: acoB.
Enzyme N6-(lipoyl)lysine + 2-Methyl-1-hydroxybutyl-ThPP => [Dihydrolipoyllysine-residue (2-methylpropanoyl)transferase] S-(2-methylbutanoyl)dihydrolipoyllysine + Thiamin diphosphate. 2-Methyl-1-hydroxybutyl-ThPP + Enzyme N6-(lipoyl)lysine <=> [Dihydrolipoyllysine-residue (2-methylpropanoyl)transferase] S-(2-methylbutanoyl)dihydrolipoyllysine + Thiamin diphosphate (R07604, EC 1.2.4.4). Catalysed by 2-oxoisovalerate dehydrogenase E1 component subunit alpha: pdhA, acoA; 2-oxoisovalerate dehydrogenase E1 component subunit beta: acoB.
[Dihydrolipoyllysine-residue (2-methylpropanoyl)transferase] S-(2-methylbutanoyl)dihydrolipoyllysine => (S)-2-Methylbutanoyl-CoA + Enzyme N6-(dihydrolipoyl)lysine. (S)-2-Methylbutanoyl-CoA + Enzyme N6-(dihydrolipoyl)lysine <=> CoA + [Dihydrolipoyllysine-residue (2-methylpropanoyl)transferase] S-(2-methylbutanoyl)dihydrolipoyllysine (R03174, EC 2.3.1.168). Catalysed by 2-oxoisovalerate dehydrogenase E2 component (dihydrolipoyl transacylase): GGGNBK_10810.
(S)-2-Methylbutanoyl-CoA => 2-Methylbut-2-enoyl-CoA. (S)-2-Methylbutanoyl-CoA + Acceptor <=> 2-Methylbut-2-enoyl-CoA + Reduced acceptor (R03172, EC 1.3.8.1). Catalysed by butyryl-CoA dehydrogenase: aidB (GGGNBK_03655).
2-Methylbut-2-enoyl-CoA => (2S,3S)-3-Hydroxy-2-methylbutanoyl-CoA. (2S,3S)-3-Hydroxy-2-methylbutanoyl-CoA <=> 2-Methylbut-2-enoyl-CoA + H2O (R04204, EC 4.2.1.17). Catalysed by enoyl-CoA hydratase: GGGNBK_09380.
2-Methylacetoacetyl-CoA => Propanoyl-CoA + Acetyl-CoA. Propanoyl-CoA + Acetyl-CoA <=> CoA + 2-Methylacetoacetyl-CoA (R00927, EC 2.3.1.16). Catalysed by acetyl-CoA acyltransferase: paaJ (GGGNBK_02870), paaJ (GGGNBK_19140).
Acetyl-CoA <=> Acetoacetyl-CoA. 2 Acetyl-CoA <=> CoA + Acetoacetyl-CoA (R00238, EC 2.3.1.16, 2.3.1.9). Catalysed by acetyl-CoA C-acetyltransferase: paaJ (GGGNBK_03640), paaJ (GGGNBK_08305); acetyl-CoA acyltransferase: paaJ.
[Dihydrolipoyllysine-residue (2-methylpropanoyl)transferase] S-(2-methylpropanoyl)dihydrolipoyllysine => 2-Methylpropanoyl-CoA + Enzyme N6-(dihydrolipoyl)lysine. 2-Methylpropanoyl-CoA + Enzyme N6-(dihydrolipoyl)lysine <=> CoA + [Dihydrolipoyllysine-residue (2-methylpropanoyl)transferase] S-(2-methylpropanoyl)dihydrolipoyllysine (R02662, EC 2.3.1.168). Catalysed by 2-oxoisovalerate dehydrogenase E2 component (dihydrolipoyl transacylase): GGGNBK_10810.
2-Methylpropanoyl-CoA => 2-Methylprop-2-enoyl-CoA. 2-Methylpropanoyl-CoA + Acceptor <=> 2-Methylprop-2-enoyl-CoA + Reduced acceptor (R02661, EC 1.3.8.1). Catalysed by butyryl-CoA dehydrogenase: aidB.
2-Methylprop-2-enoyl-CoA => (S)-3-Hydroxyisobutyryl-CoA. 2-Methylprop-2-enoyl-CoA + H2O <=> (S)-3-Hydroxyisobutyryl-CoA (R04224, EC 4.2.1.17). Catalysed by enoyl-CoA hydratase: GGGNBK_09380.
3-Methylcrotonyl-CoA <=> 3-Hydroxyisovaleryl-CoA. 3-Hydroxyisovaleryl-CoA <=> 3-Methylcrotonyl-CoA + H2O (R04137, EC 4.2.1.17). Catalysed by enoyl-CoA hydratase: GGGNBK_09380.
Acetoacetate <=> Acetoacetyl-CoA. Succinyl-CoA + Acetoacetate <=> Succinate + Acetoacetyl-CoA (R00410, EC 2.8.3.5). Catalysed by 3-oxoacid CoA-transferase subunit A: atoD (GGGNBK_16055); 3-oxoacid CoA-transferase subunit B: atoA (GGGNBK_16050).
L-Valine <=> 3-Methyl-2-oxobutanoic acid. L-Valine + 2-Oxoglutarate <=> 3-Methyl-2-oxobutanoic acid + L-Glutamate (R01214, EC 2.6.1.42). Catalysed by branched-chain amino acid aminotransferase: ilvE.
L-Valine <=> 3-Methyl-2-oxobutanoic acid. L-Valine + H2O + NAD+ <=> 3-Methyl-2-oxobutanoic acid + Ammonia + NADH + H+ (R01434, EC 1.4.1.9). Catalysed by leucine dehydrogenase: gdhA.
L-Isoleucine <=> (S)-3-Methyl-2-oxopentanoic acid. L-Isoleucine + 2-Oxoglutarate <=> (S)-3-Methyl-2-oxopentanoic acid + L-Glutamate (R02199, EC 2.6.1.42). Catalysed by branched-chain amino acid aminotransferase: ilvE.
